SRR9220542.asm1 (Gibbons-Lab/2021_microbiome_course_data): Membrane bioenergetics
Organism: an organism or community that the file does not name
5 reactions and 17 genes.
The model file names no subsystems; reactions are grouped by the subsystem or pathway that their identifiers have in BiGG, VMH, KEGG or MetaCyc, so a group may be only a fragment of its pathway.

1. Menaquinol oxidase  71 protons
   2 H+ [cytosol] + Menaquinol 7 [cytosol] + 0.5 O2 [cytosol] → H2O [cytosol] + 2 H+ [extracellular space] + Menaquinone 7 [cytosol]
   Genes: (k141_148_142 and k141_148_143) or (k141_181_13 and k141_181_14) or (k141_148_142 and k141_214_9 and k141_255_15 and k141_255_16)
   MetaNetX MNXR97037

2. Menauinol oxidase  72 protons
   4 H+ [cytosol] + Menaquinol 7 [cytosol] + 0.5 O2 [cytosol] → H2O [cytosol] + 4 H+ [extracellular space] + Menaquinone 7 [cytosol]
   Genes: k141_181_12 and k141_181_13 and k141_181_14
   MetaNetX MNXR97038

3. FMN reductase  NADPH dependent
   FMN C17H19N4O9P + H+ + Nicotinamide adenine dinucleotide phosphate - reduced → Flavin mononucleotide reduced C17H21N4O9P + Nicotinamide adenine dinucleotide phosphate  (cytosol)
   Genes: k141_148_26
   MetaNetX MNXR99608

4. Heme O synthase, EC 2.5.1.-
   Farnesyl diphosphate + H2O + Protoheme → Heme O C49H56FeN4O5 + Diphosphate  (cytosol)
   Genes: k141_181_16
   Rhea 28070, 28071; KEGG R07411; MetaNetX MNXR100596

5. Nitrate reductase
   2 H+ [cytosol] + Menaquinol 7 [cytosol] + Nitrate [cytosol] → H2O [cytosol] + 2 H+ [extracellular space] + Menaquinone 7 [cytosol] + Nitrite [cytosol]
   Genes: k141_198_28 or (k141_198_28 and k141_93_1) or (k141_193_7 and k141_63_11 and k141_63_8) or (k141_63_10 and k141_63_11 and k141_63_9)
   MetaNetX MNXR102059